# Cardiolipin Biosynthesis CL(20:4(5Z,8Z,11Z,14Z)/18:4(6Z,9Z,12Z,15Z)/16:0/18:2(9Z,12Z)) (SMP0707401)

Organism: Rattus norvegicus
Category: Metabolite Pathway / Metabolic
Propagated by homology from S

## Summary
Cardiolipin (CL) is an important component of the inner mitochondrial membrane where it constitutes about 20% of the total lipid composition. It is essential for the optimal function of numerous enzymes that are involved in mitochondrial energy metabolism (Wikipedia). Cardiolipin biosynthesis occurs mainly in the mitochondria, but there also exists an alternative synthesis route for CDP-diacylglycerol that takes place in the endoplasmic reticulum. This second route may supplement this pathway. All membrane-localized enzymes are coloured dark green in the image. First, dihydroxyacetone phosphate (or glycerone phosphate) from glycolysis is used by the cytosolic enzyme glycerol-3-phosphate dehydrogenase [NAD(+)] to synthesize sn-glycerol 3-phosphate. Second, the mitochondrial outer membrane enzyme glycerol-3-phosphate acyltransferase esterifies an acyl-group to the sn-1 position of sn-glycerol 3-phosphate to form 1-acyl-sn-glycerol 3-phosphate (lysophosphatidic acid or LPA). Third, the enzyme 1-acyl-sn-glycerol-3-phosphate acyltransferase converts LPA into phosphatidic acid (PA or 1,2-diacyl-sn-glycerol 3-phosphate) by esterifying an acyl-group to the sn-2 position of the glycerol backbone. PA is then transferred to the inner mitochondrial membrane to continue cardiolipin synthesis. Fourth, magnesium-dependent phosphatidate cytidylyltransferase catalyzes the conversion of PA into CDP-diacylglycerol. Fifth, CDP-diacylglycerol--glycerol-3-phosphate 3-phosphatidyltransferase synthesizes phosphatidylglycerophosphate (PGP). Sixth, phosphatidylglycerophosphatase and protein-tyrosine phosphatase dephosphorylates PGP to form phosphatidylglycerol (PG). Last, cardiolipin synthase catalyzes the synthesis of cardiolipin by transferring a phosphatidyl group from a second CDP-diacylglycerol to PG. It requires a divalent metal cation cofactor.

## References
PMID 15057822, PMID 22673903, PMID 15489334, PMID 15632090